SRR9222072.asm1 (Gibbons-Lab/2021_microbiome_course_data): Nucleotide Metabolism
Organism: an organism or community that the file does not name
51 reactions and 22 genes.
The model file names no subsystems; reactions are grouped by the subsystem or pathway that their identifiers have in BiGG, VMH, KEGG or MetaCyc, so a group may be only a fragment of its pathway.

reaction | equation | compartment | EC | gene rule | PMID
ADK2: Adenylate kinase (Inorganic triphosphate) | AMP + Inorganic triphosphate <-> ADP + Diphosphate | cytosol | 2.7.4.3 | k79_104_56 | -
ADK2_1: Adenylate kinase (Inorganic triphosphate) | AMP + Inorganic triphosphate <-> ADP + Diphosphate | cytosol | - | k79_104_56 | -
AIRC4: NCAIR synthetase and NCAIR mutase | 5-amino-1-(5-phospho-D-ribosyl)imidazole + ATP + Bicarbonate -> 5-amino-1-(5-phospho-D-ribosyl)imidazole-4-carboxylate + ADP + H+ + Phosphate | cytosol | - | k79_87_10 and k79_87_11 | -
ASPCT_2: Aspartate carbamoyltransferase | L-Aspartate + Carbamoyl phosphate -> N-Carbamoyl-L-aspartate + H+ + Phosphate | cytosol | - | k79_37_25 | -
ATPX5P: ATP pyridoxal 5'-phosphotransferase | ATP + Pyridoxamine -> ADP + Pyridoxamine 5'-phosphate + H+ | cytosol | - | k79_121_99 | -
CDDTPP: DTTP cytidine 5'-phosphotransferase | Cytidine + DTTP <-> CMP + DTDP + H+ | cytosol | - | k79_110_19 | -
NADKd: NAD kinase dTTP | DTTP + NAD+ <-> DTDP + NADP+ + H+ | cytosol | - | k79_117_69 | -
CMPDAi: CMP deaminase | CMP + H2O + H+ -> Ammonium + UMP | cytosol | 3.5.4.12 | k79_60_7 or k79_78_8 | -
CTPS1: CTP synthase  NH3 | ATP + Ammonium + UTP -> ADP + CTP + 2 H+ + Phosphate | cytosol | 6.3.4.2 | k79_41_39 | -
CYTDK1_1: Cytidine kinase (ATP) | ATP + Cytidine -> ADP + CMP + H+ | cytosol | - | k79_110_19 | -
CYTDK2_1: Cytidine kinase (GTP) | Cytidine + GTP -> CMP + GDP + H+ | cytosol | - | k79_110_19 | -
CYTK11_1: Cytidylate kinase (dCMP,dGTP) | Cytidine + DGTP <-> CMP + DGDP + H+ | cytosol | - | k79_110_19 | -
DACTPP: DATP cytidine 5'-phosphotransferase | Cytidine + DATP -> CMP + DADP + H+ | cytosol | - | k79_110_19 | -
DADNK_1: Deoxyadenosine kinase | ATP + Deoxyadenosine -> ADP + DAMP + H+ | cytosol | - | k79_78_5 or k79_78_6 | -
DAUPP: DATP uridine 5'-phosphotransferase | DATP + Uridine -> DADP + UMP + H+ | cytosol | - | k79_110_19 | -
DCPP: DCTP cytidine 5'-phosphotransferase | Cytidine + DCTP -> CMP + DCDP + H+ | cytosol | - | k79_110_19 | -
DGNSK_1: ATP deoxyguanosine 5'-phosphotransferase | ATP + Deoxyguanosine -> ADP + DGMP + H+ | cytosol | - | k79_78_5 or k79_78_6 | -
DGUPP: DGTP uridine 5'-phosphotransferase | DGTP + Uridine -> DGDP + UMP + H+ | cytosol | - | k79_110_19 | -
DHORD6: Dihydoorotic acid dehydrogenase NAD | (S)-Dihydroorotate + NAD+ -> H+ + NADH + Orotate | cytosol | - | k79_37_29 and k79_37_30 | -
DRBK_1: Deoxyribokinase | ATP + Deoxyribose -> 2-Deoxy-D-ribose 5-phosphate + ADP + H+ | cytosol | - | k79_97_15 | -
DTUPP: DTTP uridine 5'-phosphotransferase | DTTP + Uridine -> DTDP + UMP + H+ | cytosol | - | k79_110_19 | -
DUCYTP: DUTP cytidine 5'-phosphotransferase | Cytidine + DUTP -> CMP + DUDP + H+ | cytosol | - | k79_110_19 | -
DUUPP: DUTP uridine 5'-phosphotransferase | DUTP + Uridine -> DUDP + UMP + H+ | cytosol | - | k79_110_19 | -
GLUTRS_3: Glutamyl-tRNA synthetase | ATP + L-Glutamate + TRNA (Glu) -> AMP + L-Glutamyl-tRNA(Glu) + Diphosphate | cytosol | - | k79_104_10 | -
MCSNAH: 5-Methylcytosine aminohydrolase | 5-Methylcytosine + H2O + H+ -> Ammonium + Thymine | cytosol | 3.5.4.1 | k79_78_8 | -
NTPP10_1: Nucleoside triphosphate pyrophosphorylase (ditp) | DITP(4-) + H2O -> DIMP C10H12N4O7P + Diphosphate + H+ | cytosol | - | k79_28_12 | -
NTPP11_1: Nucleoside triphosphate pyrophosphorylase (xtp) | H2O + XTP -> Diphosphate + Xanthosine 5'-phosphate + H+ | cytosol | - | k79_28_12 | -
NTPP1_1: Nucleoside triphosphate pyrophosphorylase (dgtp) | DGTP + H2O -> DGMP + Diphosphate + H+ | cytosol | - | k79_28_12 | -
NTPP2_1: Nucleoside triphosphate pyrophosphorylase (gtp) | GTP + H2O -> GMP + Diphosphate + H+ | cytosol | - | k79_28_12 | -
NTPP8_1: Nucleoside triphosphate pyrophosphorylase (utp) | H2O + UTP -> Diphosphate + UMP + H+ | cytosol | - | k79_28_12 | -
NTPP9_1: Nucleoside triphosphate pyrophosphorylase (itp) | H2O + ITP -> IMP + Diphosphate + H+ | cytosol | - | k79_28_12 | -
PUNP1_1: Purine-nucleoside phosphorylase (Adenosine) | Adenosine + Phosphate <-> Adenine + Alpha-D-Ribose 1-phosphate | cytosol | - | k79_73_61 | -
PUNP2_1: Purine-nucleoside phosphorylase (Deoxyadenosine) | Deoxyadenosine + Phosphate <-> 2-Deoxy-D-ribose 1-phosphate + Adenine | cytosol | - | k79_73_61 | -
DURIPP_1: Deoxyuridine phosphorylase | Deoxyuridine + Phosphate <-> 2-Deoxy-D-ribose 1-phosphate + Uracil | cytosol | - | k79_73_48 or k79_73_61 | -
PUNP4_1: Purine-nucleoside phosphorylase (Deoxyguanosine) | Deoxyguanosine + Phosphate <-> 2-Deoxy-D-ribose 1-phosphate + Guanine | cytosol | - | k79_73_61 | -
PUNP6_1: Purine-nucleoside phosphorylase (Deoxyinosine) | Deoxyinosine + Phosphate <-> 2-Deoxy-D-ribose 1-phosphate + Hypoxanthine | cytosol | - | k79_73_61 | -
PUNP5_1: Purine-nucleoside phosphorylase (Inosine) | Inosine + Phosphate <-> Hypoxanthine + Alpha-D-Ribose 1-phosphate | cytosol | - | k79_73_61 | -
PUNP7_1: Purine-nucleoside phosphorylase (Xanthosine) | Phosphate + Xanthosine <-> Alpha-D-Ribose 1-phosphate + Xanthine | cytosol | - | k79_73_61 | -
PYNP1_1: Pyrimidine-nucleoside phosphorylase (cytosine) | Cytidine + Phosphate <-> Cytosine + Alpha-D-Ribose 1-phosphate | cytosol | - | k79_73_48 | -
PUNP3_1: Purine-nucleoside phosphorylase (Guanosine) | Guanosine + Phosphate -> Guanine + Alpha-D-Ribose 1-phosphate | cytosol | - | k79_73_61 | -
PYNP2r_1: Pyrimidine-nucleoside phosphorylase (uracil) | Phosphate + Uridine -> Alpha-D-Ribose 1-phosphate + Uracil | cytosol | - | k79_73_48 | -
TMDK1_1: Thymidine kinase (ATP:thymidine) | ATP + Thymidine -> ADP + DTMP + H+ | cytosol | - | k79_37_64 | -
UCPP: UTP cytidine 5'-phosphotransferase | Cytidine + UTP -> CMP + UDP + H+ | cytosol | - | k79_110_19 | -
UDCTPP: DCTP uridine 5'-phosphotransferase | DCTP + Uridine -> DCDP + UMP + H+ | cytosol | - | k79_110_19 | -
UDUPP: UTP uridine 5'-phosphotransferase | Uridine + UTP -> UDP + UMP + H+ | cytosol | - | k79_110_19 | -
URIK1_1: Uridine kinase (ATP:Uridine) | ATP + Uridine -> ADP + UMP + H+ | cytosol | - | k79_110_19 | -
URIK2_1: Uridine kinase (GTP:Uridine) | GTP + Uridine -> GDP + UMP + H+ | cytosol | - | k79_110_19 | -
URIK3_1: Uridine kinase (ITP:Uridine) | ITP + Uridine -> IDP + UMP + H+ | cytosol | - | k79_110_19 | -
UUPP: ITP cytidine 5'-phosphotransferase | Cytidine + ITP -> CMP + IDP + H+ | cytosol | - | k79_73_30 | -
DURIK1_1: Deoxyuridine kinase (ATP:Deoxyuridine) | ATP + Deoxyuridine -> ADP + DUMP + H+ | cytosol | - | k79_37_64 | -
NTD1_1: 5'-nucleotidase (dUMP) | DUMP + H2O -> Deoxyuridine + Phosphate | cytosol | - | k79_37_64 or k79_6_11 | -

Genes: k79_104_56, k79_87_10, k79_87_11, k79_37_25, k79_121_99, k79_110_19, k79_60_7, k79_78_8, k79_41_39, k79_78_5, k79_78_6, k79_37_29, k79_37_30, k79_97_15, k79_37_64, k79_73_48, k79_73_61, k79_104_10, k79_117_69, k79_6_11, k79_28_12, k79_73_30